One subsystem of DP (cumbof/muODE), a genome-scale metabolic model of an organism or community that the file does not name: 3 reactions and 2 genes.

1. pyruvate ferredoxin oxidoreductase, EC 1.2.7.1
   H+ + CO2 + Acetyl-CoA + 2 Reducedferredoxin <=> Pyruvate + CoA + 2 Oxidizedferredoxin  (cytosol)

2. PDH2, EC 1.2.7.1
   2 H+ + Pyruvate + CoA + FMN => CO2 + Acetyl-CoA + FMNH2  (cytosol)

3. 2-oxobutanoate:ferredoxin 2-oxidoreductase (CoA-propionylating), EC 1.2.7.1
   CoA + 2-Oxobutyrate + 2 Oxidizedferredoxin => H+ + CO2 + Propionyl-CoA + 2 Reducedferredoxin  (cytosol)
   Genes: DS996359_1_304 and DS996359_1_305

Subsystem: pyruvate fermentation to hexanol (engineered)